AGORA 1.03 Streptococcus infantis ATCC 700779: Lysine metabolism
Organism: Streptococcus infantis ATCC 700779
9 reactions and 5 genes.

reaction | equation | compartment | EC | gene rule | PMID
Lysine biosynthesis AAA pathway 2/AcetylCoA to Lysine | N2-Acetyl-L-aminoadipyl-delta-phosphate + NADPH => N2-Acetyl-L-aminoadipate semialdehyde + NADP+ + phosphate | cytosol | - | g.3632.peg.59 | -
N-acetyl-L,L-diaminopimelate deacetylase irreversible | H2O + N6-Acetyl-LL-2,6-diaminoheptanedioate => LL-2,6-Diaminoheptanedioate + acetate | cytosol | - | g.3632.peg.1738 | -
diaminopimelate epimerase | LL-2,6-Diaminoheptanedioate <=> meso-2,6-Diaminoheptanedioate | cytosol | 5.1.1.7 | - | -
diaminopimelate decarboxylase | meso-2,6-Diaminoheptanedioate + H+ => CO2 + L-lysinium(1+) | cytosol | 4.1.1.20 | g.3632.peg.1379 | -
lysine decarboxylase | H+ + L-lysinium(1+) => 1,5-Diaminopentane + CO2 | cytosol | 4.1.1.18 | g.3632.peg.347 | -
Dihydrodipicolinate reductase (NADPH), reversible | 2,3-Dihydrodipicolinate + H+ + NADPH <=> NADP+ + 2,3,4,5-Tetrahydrodipicolinate | cytosol | - | - | -
L,L-diaminopimelate aminotransferase (irreversible) | L-glutamate(1-) + H2O + H+ + 2,3,4,5-Tetrahydrodipicolinate => LL-2,6-Diaminoheptanedioate + 2-Oxoglutarate | cytosol | - | - | -
Acetyl-L,L-diaminopimelate aminotransferase | 2-Oxoglutarate + N6-Acetyl-LL-2,6-diaminoheptanedioate <=> N Acetyl L 2 amino 6 oxopimelate + L-glutamate(1-) | cytosol | - | g.3632.peg.1423 | -
L-2-Amino-6-oxopimelate conversion to 2,3,4,5-Tetrahydrodipicolinate (spontaneous) | L-2-Amino-6-oxopimelate => H2O + H+ + 2,3,4,5-Tetrahydrodipicolinate | cytosol | - | unknown gene | -

Genes: g.3632.peg.59, g.3632.peg.1423, g.3632.peg.1738, g.3632.peg.1379, g.3632.peg.347